Exchange in an organism or community that the file does not name
Subsystem of Model Exported from COBRA Toolbox (computer-aided-biotech/iMN22HE), a genome-scale metabolic model of an organism or community that the file does not name. It holds 99 reactions.

1. Biomass function (biomass)
   0.55464 L-Alanine + 0.0022 NAD+ + 228.225 H2O + 0.0001 NADH + 0.28418 L-Glutamate + 0.2603 L-Aspartate + 169 ATP + 0.000987 AMP + 0.3194 L-Arginine + 0.21925 GTP + 0.28418 L-Glutamine + 0.2603 L-Asparagine + 0.0004 NADPH + 0.0001 NADP+ + 0.02585 Putrescine + 0.23869 L-Proline + 0.0001 Acetyl-CoA + 6e-06 CoA + 0.14692 UTP + 0.004638 Homospermidine + 3e-06 Succinyl-CoA + 0.0001 5,6,7,8-Tetrahydrofolate + 0.13607 CTP + 0.09887 L-Cysteine + 0.23297 L-Serine + 0.27392 L-Threonine + 0.000501 coenzyme b + 0.020656 coenzyme m + 0.002664 2-O-(3'-hydroxy)phytanyl-3-O-phytanyl-sn-glycero-l-phosphoethanolamine + 0.009966 2-O-(3'-hydroxy)phytanyl-3-O-phytanyl-sn-glycerol-1-phospho-3'-sn-glycerol + 0.013321 2-O-(3'-hydroxyl)phytanyl-3-O-phytanyl-sn-glycero-1-phospho-myo-inositol + 0.011347 2-O-(3'-hydroxy)phytanyl-3-O-phytanyl-sn-glycero-l-phosphoserine + 0.004713 Adenosylcobalamin-HBI + 0.032661 dATP + 0.021215 dCTP + 0.021215 dGTP + 0.000691 2,3-O-phytanyl-sn-glycero-1-phosphoethanolamine + 0.000691 2,3-di-O-phytanyl-sn-glycerol-1-phospho-3'-sn-glycerol + 0.002664 2,3-O-phytanyl-sn-glycero-1-phospho-myo-inositol + 0.001283 2,3-O-phytanyl-sn-glycero-1-phosphoserine + 0.032661 dTTP + 5e-06 coenzyme F390 (adenosine) + 5e-06 coenzyme F390 (guanosine) + 4e-05 coenzyme ferredoxin 420-2 (oxidized) + 3e-05 coenzyme ferredoxin 420-3 + 0.000401 coenzyme ferredoxin 420-4 + 0.000301 coenzyme ferredoxin 420-5 + 1e-05 coenzyme ferredoxin 420-6 + 1e-06 coenzyme ferredoxin 420-7 + 0.002005 coenzyme F430 + 0.031965 glucosaminyl archaetidyl-myo-inositol + 0.6615 Glycine + 0.023664 5,6,7,8-tetrahydromethanopterin + 0.10232 L-Histidine + 0.31368 L-Isoleucine + 0.48646 L-Leucine + 0.37052 L-Lysine + 0.16597 L-Methionine + 0.20001 L-Phenylalanine + 0.06137 L-Tryptophan + 0.14889 L-Tyrosine + 0.45695 L-Valine + 0.00058 Galactan (poly-glycogen) + 0.02484 Poly-N-acetylgalactosamine + 0.01592 Poly-D-glucuronate + 0.02 Methanofuran b -> 169 H+ + 0.788 Diphosphate + 169 Phosphate + 168.998 ADP  (cytosol)

2. carbonate transport (HCO3T)
   Bicarbonate [cytosol] -> Bicarbonate [extracellular or extracellular ]

Boundary reactions, extracellular or extracellular , leaves the system: 4-Hydroxyphenylacetate; Acetate; N-Acetyl-D-mannosamine; UDP-MurNAc; GDP-L-fucose; 2-Inosose; Adenosine 3',5'-bisphosphate; Formamide; Dihydroxyacetone; (R)-Glycerate; UDP-N-acetyl-D-mannosaminouronate; dTDP-L-rhamnose; cAMP; Deoxyadenosine; Xanthosine; 3',5'-Cyclic GMP; dIDP; Uridine; Deoxycytidine; Deoxyuridine; Thymidine; N-epsilon-acetyl-beta-lysine; Flavin cytosine dinucleotide oxidized; Flavin guanosine dinucleotide oxidized; 5'-Deoxyadenosine; dehydroalanine; S-Adenosyl-4-methylthio-2-oxobutanoate; Biotinyl-5'-AMP; Siroheme; Acetaldehyde; protoheme; (R)-Acetoin; N-Acetyl-L-glutamate; (S)-2-Acetolactate; L-Alanine; Biotin; Cobinamide; Methanethiol; Citrate; Carbon monoxide; L-Cysteine; Folate; Formate; Glycolaldehyde; L-Glutamate; Glycine; Glycerol; Oxidized-glutathione; H2; Hydrogen sulfide; Bicarbonate; L-Isoleucine; Indole-3-acetate; L-Leucine; L-Lysine; nitrogen; Nicotinate; Ammonium; Phenylacetic acid; (R)-Pantothenate; Propionate (n-C3:0); L-Proline; Pyruvate; Riboflavin; Sulfite; Thiamin; L-Tryptophan; unknown degradation product of cbl1 for adocbl-HBI synthesis; unknown-riboflavin-degradation-product; Urea; L-Valine; Nitrite.

Boundary reactions, extracellular or extracellular , both ways: Ethanol; Poly-3-hydroxybutyrate; Calcium; Cob(I)alamin; Cob(I)alamin-HBI; Cadmium; Chloride; CO2; Co2+; Cu2+; Fe2+; Fe3+; H+; H2O; potassium; magnesium; Mn2+; Molybdate; Sodium; nickel; Phosphate; Sulfate; Zinc.

Boundary reactions, extracellular or extracellular , enters the system: methane; Nitrate.